AGORA2 Enterococcus faecalis 7430275 3: Propanoate metabolism
Organism: Enterococcus faecalis 7430275 3
4 reactions and 4 genes.

reaction | equation | compartment | EC | gene rule | PMID
AACOAT: Acetoacetyl Coenzyme A:Acetate Coa-Transferase | Acetoacetate + ATP + CoA → Acetoacetyl-CoA + AMP + Diphosphate | cytosol | 6.2.1.16 | unknown gene and QA5_RS13795 | -
OBTFL: 2-Oxobutanoate formate lyase | 2-Oxobutanoate + CoA → Formate + Propanoyl-CoA | cytosol | 2.3.1.54 | QA5_RS08305 | -
PTA2: Phosphate acetyltransferase | phosphate + Propanoyl-CoA → CoA + Propanoyl phosphate | cytosol | 2.3.1.8 | QA5_RS11385 | -
PPAKr: Propionate kinase | ADP + Propanoyl phosphate ⇌ ATP + Propionate | cytosol | 2.7.2.1 | QA5_RS06800 | -

Genes: QA5_RS13795, QA5_RS08305, QA5_RS06800, QA5_RS11385